Lactobacillus sp. HMSC068F07 (Tjmoutinho/Lactobacillus): Glycerophospholipid metabolism
Organism: Lactobacillus sp. HMSC068F07
10 reactions and 9 genes.
The model file names no subsystems; reactions are grouped by the subsystem or pathway that their identifiers have in BiGG, VMH, KEGG or MetaCyc, so a group may be only a fragment of its pathway.

- H2O + Glycerophosphocholine => H+ + Glycerol-3-phosphate + Choline in the cytosol. sn-Glycero-3-phosphocholine glycerophosphohydrolase (EC 3.1.4.2, 3.1.4.46), encoded by 1739365_._3_._peg_._1518 or 1739365_._3_._peg_._782 or 1739365_._3_._peg_._912.
- NADP + Glycerol-3-phosphate <=> NADPH + H+ + Glycerone-phosphate in the cytosol. sn-Glycerol-3-phosphate:NADP+ 2-oxidoreductase (EC 1.1.1.94), encoded by 1739365_._3_._peg_._229 or 1739365_._3_._peg_._229.
- NAD + Glycerol-3-phosphate <=> NADH + H+ + Glycerone-phosphate in the cytosol. sn-Glycerol-3-phosphate:NAD+ 2-oxidoreductase (EC 1.1.1.8, 1.1.1.94), encoded by 1739365_._3_._peg_._229 or 1739365_._3_._peg_._229.
- Glycerone-phosphate + Acyl-CoA <=> CoA + Acylglycerone phosphate in the cytosol. Acyl-CoA:glycerone-phosphate O-acyltransferase (EC 2.3.1.42), encoded by 1739365_._3_._peg_._243.
- FAD + H+ + Glycerol-3-phosphate <=> Glycerone-phosphate + FADH2 in the cytosol. sn-Glycerol-3-phosphate:(acceptor) 2-oxidoreductase (EC 1.1.5.3, 1.1.99.5), encoded by 1739365_._3_._peg_._2552.
- H2O + Glycerophosphoethanolamine <=> H+ + Glycerol-3-phosphate + Aminoethanol in the cytosol. sn-Glycero-3-phosphoethanolamine glycerophosphohydrolase (EC 3.1.4.2, 3.1.4.46), encoded by 1739365_._3_._peg_._1518 or 1739365_._3_._peg_._782 or 1739365_._3_._peg_._912.
- CTP + Glycerol-3-phosphate => PPi + CDPglycerol in the cytosol. CTP:sn-glycerol-3-phosphate cytidylyltransferase (EC 2.7.7.39), no gene assigned.
- Aminoethanol <=> NH3 + Acetaldehyde in the cytosol. ethanolamine ammonia-lyase (acetaldehyde-forming) (EC 4.3.1.7), encoded by 1739365_._3_._peg_._2277.
- ATP + Choline <=> ADP + H+ + Phosphocholine in the cytosol. ATP:choline phosphotransferase (EC 2.7.1.32), encoded by 1739365_._3_._peg_._2180.
- CTP + Phosphoethanolamine <=> PPi + CDPethanolamine in the cytosol. CTP:ethanolamine-phosphate cytidylyltransferase (EC 2.7.7.14), encoded by 1739365_._3_._peg_._731.